Pathway: Biosynthesis of cofactors - Mycoplasmopsis canis PG 14
KEGG pathway mck01240
Organism: Mycoplasmopsis canis PG 14 (Prokaryotes > Bacteria > Mycoplasmatota > Mycoplasmopsis)
Derived from the reference map by orthology, which does not show that the pathway is active here.
Class: Pathway map

Pyrimidine ribonucleotide biosynthesis, UMP => UDP/UTP,CDP/CTP (module M00052, partly present)
1) UMP <=> UDP. ATP + UMP <=> ADP + UDP (R00158, EC 2.7.4.22). Catalysed by uridylate kinase: AXW82_00110.
2) UDP <=> UTP. Reaction R00156. No gene is listed for this step.
3) UTP => CTP. ATP + UTP + Ammonia <=> ADP + Orthophosphate + CTP (R00571, EC 6.3.4.2). Catalysed by CTP synthase: AXW82_01230. Alternatively: ATP + UTP + L-Glutamine + H2O <=> ADP + Orthophosphate + CTP + L-Glutamate (R00573, EC 6.3.4.2). Catalysed by CTP synthase: AXW82_01230.
4) CTP <=> CDP. Reaction R00570. No gene is listed for this step.

C1-unit interconversion, prokaryotes (module M00140, partly present)
1) Tetrahydrofolate => 5,10-Methylenetetrahydrofolate. 5,10-Methylenetetrahydrofolate + Glycine + H2O <=> Tetrahydrofolate + L-Serine (R00945, EC 2.1.2.1). Catalysed by glycine hydroxymethyltransferase: glyA (AXW82_00830).
2) 5,10-Methylenetetrahydrofolate <=> 5,10-Methenyltetrahydrofolate. 5,10-Methylenetetrahydrofolate + NADP+ <=> 5,10-Methenyltetrahydrofolate + NADPH (R01220, EC 1.5.1.5). Catalysed by methylenetetrahydrofolate dehydrogenase (NADP+) / methenyltetrahydrofolate cyclohydrolase: AXW82_00320.
3) 5,10-Methenyltetrahydrofolate <=> 10-Formyltetrahydrofolate. 5,10-Methenyltetrahydrofolate + H2O <=> 10-Formyltetrahydrofolate + H+ (R01655, EC 3.5.4.9). Catalysed by methylenetetrahydrofolate dehydrogenase (NADP+) / methenyltetrahydrofolate cyclohydrolase: AXW82_00320.
4) 10-Formyltetrahydrofolate => Tetrahydrofolate. Reaction R00943. No gene is listed for this step.

Further reactions
- L-Glutamate => L-Glutamyl-tRNA(Glu). tRNA(Glu) + L-Glutamate + ATP <=> L-Glutamyl-tRNA(Glu) + Diphosphate + AMP (R05578, EC 6.1.1.24). Catalysed by nondiscriminating glutamyl-tRNA synthetase: AXW82_02845.
- 5-Amino-6-(5'-phospho-D-ribitylamino)uracil => 5-Amino-6-(1-D-ribitylamino)uracil. 5-Amino-6-(5'-phospho-D-ribitylamino)uracil + H2O <=> 5-Amino-6-(1-D-ribitylamino)uracil + Orthophosphate (R07280, EC 3.1.3.104). Catalysed by 5-amino-6-(5-phospho-D-ribitylamino)uracil phosphatase: AXW82_00170.
- Riboflavin => FMN. ATP + Riboflavin <=> ADP + FMN (R00549, EC 2.7.1.26). Catalysed by riboflavin kinase / FMN adenylyltransferase: AXW82_02635.
- FMN => FAD. ATP + FMN <=> Diphosphate + FAD (R00161, EC 2.7.7.2). Catalysed by riboflavin kinase / FMN adenylyltransferase: AXW82_02635.
- Adenylyl-[sulfur-carrier protein] => Thiocarboxy-[sulfur-carrier protein]. [Enzyme]-S-sulfanylcysteine + Adenylyl-[sulfur-carrier protein] + Reduced acceptor <=> AMP + Thiocarboxy-[sulfur-carrier protein] + [Enzyme]-cysteine + Acceptor (R07461, EC 2.8.1.4). Catalysed by tRNA uracil 4-sulfurtransferase: AXW82_02215.
- Nicotinate D-ribonucleotide => Deamino-NAD+. ATP + Nicotinate D-ribonucleotide <=> Diphosphate + Deamino-NAD+ (R03005, EC 2.7.7.18). Catalysed by nicotinate-nucleotide adenylyltransferase: nadD (AXW82_02875).
- Deamino-NAD+ => NAD+. ATP + Deamino-NAD+ + Ammonia <=> AMP + Diphosphate + NAD+ (R00189, EC 6.3.1.5). Catalysed by NAD+ synthase: AXW82_01175.
- Dihydrofolate <=> Tetrahydrofolate. Tetrahydrofolate + NAD+ <=> Dihydrofolate + NADH + H+ (R00936, EC 1.5.1.3). Catalysed by dihydrofolate reductase: AXW82_00790.
- Dihydrofolate <=> Tetrahydrofolate. Tetrahydrofolate + NADP+ <=> Dihydrofolate + NADPH + H+ (R00939, EC 1.5.1.3). Catalysed by dihydrofolate reductase: AXW82_00790.
- Pantetheine 4'-phosphate => Dephospho-CoA. ATP + Pantetheine 4'-phosphate <=> Diphosphate + Dephospho-CoA (R03035, EC 2.7.7.3). Catalysed by pantetheine-phosphate adenylyltransferase: coaD (AXW82_02085).
- Dephospho-CoA => CoA. ATP + Dephospho-CoA <=> ADP + CoA (R00130, EC 2.7.1.24). Catalysed by dephospho-CoA kinase: AXW82_00510.
- 3-Aminopropanal => beta-Alanine. 3-Aminopropanal + NAD+ + H2O <=> beta-Alanine + NADH + H+ (R00904, EC 1.2.1.3). Catalysed by aldehyde dehydrogenase (NAD+): AXW82_02405.
- AMP => ADP. ATP + AMP <=> 2 ADP (R00127, EC 2.7.4.3). Catalysed by adenylate kinase: AXW82_02575.
- Dihydrofolate <=> Folate. Dihydrofolate + NAD+ <=> Folate + NADH + H+ (R02235, EC 1.5.1.3). Catalysed by dihydrofolate reductase: AXW82_00790.
- Folate => Tetrahydrofolate. Tetrahydrofolate + 2 NAD+ <=> Folate + 2 NADH + 2 H+ (R00937, EC 1.5.1.3). Catalysed by dihydrofolate reductase: AXW82_00790.
- Folate => Tetrahydrofolate. Tetrahydrofolate + 2 NADP+ <=> Folate + 2 NADPH + 2 H+ (R00940, EC 1.5.1.3). Catalysed by dihydrofolate reductase: AXW82_00790.
- Dihydrofolate <=> Folate. Dihydrofolate + NADP+ <=> Folate + NADPH + H+ (R02236, EC 1.5.1.3). Catalysed by dihydrofolate reductase: AXW82_00790.
- Enzyme N6-(dihydrolipoyl)lysine <=> Enzyme N6-(lipoyl)lysine. Enzyme N6-(dihydrolipoyl)lysine + NAD+ <=> Enzyme N6-(lipoyl)lysine + NADH + H+ (R07618, EC 1.8.1.4). Catalysed by dihydrolipoyl dehydrogenase: AXW82_01810.
- L-Methionine => S-Adenosyl-L-methionine. Orthophosphate + Diphosphate + S-Adenosyl-L-methionine <=> ATP + L-Methionine + H2O (R00177, EC 2.5.1.6). Catalysed by S-adenosylmethionine synthetase: AXW82_02255.
- Nicotinate => Nicotinate D-ribonucleotide. Nicotinate D-ribonucleotide + Diphosphate + ADP + Orthophosphate <=> Nicotinate + 5-Phospho-alpha-D-ribose 1-diphosphate + ATP + H2O + H+ (R01724, EC 6.3.4.21). Catalysed by nicotinate phosphoribosyltransferase: AXW82_02170.
- 7,8-Dihydrobiopterin => Tetrahydrobiopterin. Tetrahydrobiopterin + NADP+ <=> 7,8-Dihydrobiopterin + NADPH + H+ (R11765, EC 1.5.1.3). Catalysed by dihydrofolate reductase: AXW82_00790.
